Estrogen metabolism in Homo sapiens (part 1 of 4)
Subsystem of ecModel_batch (SysBioChalmers/EnzymeConstrained_humanModels), a genome-scale metabolic model of Homo sapiens. It holds 803 reactions and 31 genes.

1. (arm)
   2 H+ + O2 + testosterone → pmet_HMR_2029  (cytosol)
   Genes: CYP2E1 or CYP1B1 or CYP1A1 or CYP2U1 or CYP2S1

2. (No1)
   1.7147e-05 prot_P05181 [extracellular] + pmet_HMR_2029 [cytosol] → 19-hydroxytestosterone [cytosol] + H2O [cytosol]
   Genes: CYP2E1

3. (arm)
   19-hydroxytestosterone + 2 H+ + O2 → pmet_HMR_2030  (cytosol)
   Genes: CYP2E1 or CYP1B1 or CYP1A1 or CYP2U1 or CYP2S1

4. (No1)
   1.7147e-05 prot_P05181 [extracellular] + pmet_HMR_2030 [cytosol] → 19-oxo-testosterone [cytosol] + 2 H2O [cytosol]
   Genes: CYP2E1

5. (arm)
   19-oxo-testosterone + NADPH + O2 → pmet_HMR_2031  (cytosol)
   Genes: CYP2E1 or CYP1B1 or CYP1A1 or CYP2U1 or CYP2S1

6. (No1)
   1.177e-05 prot_P05181 [extracellular] + pmet_HMR_2031 [cytosol] → estradiol-17beta [cytosol] + formate [cytosol] + H2O [cytosol] + NADP+ [cytosol]
   Genes: CYP2E1

7. (arm)
   estradiol-17beta + H+ + NADPH + O2 → pmet_HMR_2042  (cytosol)
   Genes: CYP2E1 or CYP1B1 or CYP1A1 or CYP2U1 or CYP2S1

8. (No1)
   1.177e-05 prot_P05181 [extracellular] + pmet_HMR_2042 [cytosol] → 2-hydroxyestradiol-17beta [cytosol] + H2O [cytosol] + NADP+ [cytosol]
   Genes: CYP2E1

9. (arm)
   2-hydroxyestradiol-17beta + SAM → pmet_HMR_2045  (cytosol)
   Genes: COMT or LRRC51

10. (No1)
   0.00028058 prot_P21964 [extracellular] + pmet_HMR_2045 [cytosol] → 2-methoxyestradiol-17beta [cytosol] + H+ [cytosol] + SAH [cytosol]
   Genes: COMT

11. (reversible) (arm)
   2-methoxyestradiol-17beta + H+ + SAH → pmet_HMR_2045_REV  (cytosol)
   Genes: COMT or LRRC51

12. (reversible) (No1)
   0.00028058 prot_P21964 [extracellular] + pmet_HMR_2045_REV [cytosol] → 2-hydroxyestradiol-17beta [cytosol] + SAM [cytosol]
   Genes: COMT

13. (reversible) (arm)
   2-hydroxyestradiol-17beta + SAM → pmet_HMR_2044_REV  (cytosol)
   Genes: COMT or LRRC51

14. (reversible) (No1)
   0.00028058 prot_P21964 [extracellular] + pmet_HMR_2044_REV [cytosol] → 2-hydroxy-3-methoxy-17beta-estradiol [cytosol] + H+ [cytosol] + SAH [cytosol]
   Genes: COMT

15. (arm)
   2-hydroxy-3-methoxy-17beta-estradiol + H+ + SAH → pmet_HMR_2044  (cytosol)
   Genes: COMT or LRRC51

16. (No1)
   0.00028058 prot_P21964 [extracellular] + pmet_HMR_2044 [cytosol] → 2-hydroxyestradiol-17beta [cytosol] + SAM [cytosol]
   Genes: COMT

17. (reversible) (No1)
   2-hydroxyestradiol-17beta [cytosol] + H+ [cytosol] + H2O2 [cytosol] + 2.9026e-07 prot_P30041 [extracellular] → 17beta-estradiol-2,3-semiquinone [cytosol] + 2 H2O [cytosol]
   Genes: PRDX6

18. (No1)
   17beta-estradiol-2,3-semiquinone [cytosol] + 2 H2O [cytosol] + 1.3275e-08 prot_P30041 [extracellular] → 2-hydroxyestradiol-17beta [cytosol] + H+ [cytosol] + H2O2 [cytosol]
   Genes: PRDX6

19. (No2)
   0.00028058 prot_Q8WZ04 [extracellular] + pmet_HMR_2044 [cytosol] → 2-hydroxyestradiol-17beta [cytosol] + SAM [cytosol]
   Genes: LRRC51

20. (reversible) (No2)
   0.00028058 prot_Q8WZ04 [extracellular] + pmet_HMR_2044_REV [cytosol] → 2-hydroxy-3-methoxy-17beta-estradiol [cytosol] + H+ [cytosol] + SAH [cytosol]
   Genes: LRRC51

21. (reversible) (No2)
   0.00028058 prot_Q8WZ04 [extracellular] + pmet_HMR_2045_REV [cytosol] → 2-hydroxyestradiol-17beta [cytosol] + SAM [cytosol]
   Genes: LRRC51

22. (No2)
   0.00028058 prot_Q8WZ04 [extracellular] + pmet_HMR_2045 [cytosol] → 2-methoxyestradiol-17beta [cytosol] + H+ [cytosol] + SAH [cytosol]
   Genes: LRRC51

23. (No2)
   2.1786e-05 prot_Q16678 [extracellular] + pmet_HMR_2042 [cytosol] → 2-hydroxyestradiol-17beta [cytosol] + H2O [cytosol] + NADP+ [cytosol]
   Genes: CYP1B1

24. (No3)
   2.1786e-05 prot_P04798 [extracellular] + pmet_HMR_2042 [cytosol] → 2-hydroxyestradiol-17beta [cytosol] + H2O [cytosol] + NADP+ [cytosol]
   Genes: CYP1A1

25. (No4)
   2.1786e-05 prot_Q7Z449 [extracellular] + pmet_HMR_2042 [cytosol] → 2-hydroxyestradiol-17beta [cytosol] + H2O [cytosol] + NADP+ [cytosol]
   Genes: CYP2U1

26. (No5)
   2.1786e-05 prot_Q96SQ9 [extracellular] + pmet_HMR_2042 [cytosol] → 2-hydroxyestradiol-17beta [cytosol] + H2O [cytosol] + NADP+ [cytosol]
   Genes: CYP2S1

27. (No2)
   2.1786e-05 prot_Q16678 [extracellular] + pmet_HMR_2031 [cytosol] → estradiol-17beta [cytosol] + formate [cytosol] + H2O [cytosol] + NADP+ [cytosol]
   Genes: CYP1B1

28. (No3)
   2.1786e-05 prot_P04798 [extracellular] + pmet_HMR_2031 [cytosol] → estradiol-17beta [cytosol] + formate [cytosol] + H2O [cytosol] + NADP+ [cytosol]
   Genes: CYP1A1

29. (No4)
   2.1786e-05 prot_Q7Z449 [extracellular] + pmet_HMR_2031 [cytosol] → estradiol-17beta [cytosol] + formate [cytosol] + H2O [cytosol] + NADP+ [cytosol]
   Genes: CYP2U1

30. (No5)
   2.1786e-05 prot_Q96SQ9 [extracellular] + pmet_HMR_2031 [cytosol] → estradiol-17beta [cytosol] + formate [cytosol] + H2O [cytosol] + NADP+ [cytosol]
   Genes: CYP2S1

31. (No2)
   2.2694e-06 prot_Q16678 [extracellular] + pmet_HMR_2030 [cytosol] → 19-oxo-testosterone [cytosol] + 2 H2O [cytosol]
   Genes: CYP1B1

32. (No3)
   2.2694e-06 prot_P04798 [extracellular] + pmet_HMR_2030 [cytosol] → 19-oxo-testosterone [cytosol] + 2 H2O [cytosol]
   Genes: CYP1A1

33. (No4)
   2.2694e-06 prot_Q7Z449 [extracellular] + pmet_HMR_2030 [cytosol] → 19-oxo-testosterone [cytosol] + 2 H2O [cytosol]
   Genes: CYP2U1

34. (No5)
   2.2694e-06 prot_Q96SQ9 [extracellular] + pmet_HMR_2030 [cytosol] → 19-oxo-testosterone [cytosol] + 2 H2O [cytosol]
   Genes: CYP2S1

35. (No2)
   2.2694e-06 prot_Q16678 [extracellular] + pmet_HMR_2029 [cytosol] → 19-hydroxytestosterone [cytosol] + H2O [cytosol]
   Genes: CYP1B1

36. (No3)
   2.2694e-06 prot_P04798 [extracellular] + pmet_HMR_2029 [cytosol] → 19-hydroxytestosterone [cytosol] + H2O [cytosol]
   Genes: CYP1A1

37. (No4)
   2.2694e-06 prot_Q7Z449 [extracellular] + pmet_HMR_2029 [cytosol] → 19-hydroxytestosterone [cytosol] + H2O [cytosol]
   Genes: CYP2U1

38. (No5)
   2.2694e-06 prot_Q96SQ9 [extracellular] + pmet_HMR_2029 [cytosol] → 19-hydroxytestosterone [cytosol] + H2O [cytosol]
   Genes: CYP2S1

39. (arm)
   4-androstene-3,17-dione + 2 H+ + O2 → pmet_HMR_2032  (cytosol)
   Genes: CYP2E1 or CYP1B1 or CYP1A1 or CYP2U1 or CYP2S1

40. (No1)
   1.7147e-05 prot_P05181 [extracellular] + pmet_HMR_2032 [cytosol] → 19-hydroxyandrostenedione [cytosol] + H2O [cytosol]
   Genes: CYP2E1

41. (arm)
   19-hydroxyandrostenedione + 2 H+ + O2 → pmet_HMR_2033  (cytosol)
   Genes: CYP2E1 or CYP1B1 or CYP1A1 or CYP2U1 or CYP2S1

42. (No1)
   1.7147e-05 prot_P05181 [extracellular] + pmet_HMR_2033 [cytosol] → 19-oxoandrostenedione [cytosol] + 2 H2O [cytosol]
   Genes: CYP2E1

43. (arm)
   19-oxoandrostenedione + NADPH + O2 → pmet_HMR_2034  (cytosol)
   Genes: CYP2E1 or CYP1B1 or CYP1A1 or CYP2U1 or CYP2S1

44. (No1)
   1.177e-05 prot_P05181 [extracellular] + pmet_HMR_2034 [cytosol] → estrone [cytosol] + formate [cytosol] + H2O [cytosol] + NADP+ [cytosol]
   Genes: CYP2E1

45. (arm)
   estrone + H+ + NADPH → pmet_HMR_2036  (cytosol)
   Genes: HSD17B1 or HSD17B7 or HSD17B12 or HSD17B11 or HSD17B8

46. (No1)
   4.7893e-05 prot_P14061 [extracellular] + pmet_HMR_2036 [cytosol] → estradiol-17beta [cytosol] + NADP+ [cytosol]
   Genes: HSD17B1

47. (No2)
   4.7893e-05 prot_P56937 [extracellular] + pmet_HMR_2036 [cytosol] → estradiol-17beta [cytosol] + NADP+ [cytosol]
   Genes: HSD17B7

48. (No3)
   1.5518e-06 prot_Q53GQ0 [extracellular] + pmet_HMR_2036 [cytosol] → estradiol-17beta [cytosol] + NADP+ [cytosol]
   Genes: HSD17B12

49. (No4)
   4.7893e-05 prot_Q8NBQ5 [extracellular] + pmet_HMR_2036 [cytosol] → estradiol-17beta [cytosol] + NADP+ [cytosol]
   Genes: HSD17B11

50. (No5)
   1.5518e-06 prot_Q92506 [extracellular] + pmet_HMR_2036 [cytosol] → estradiol-17beta [cytosol] + NADP+ [cytosol]
   Genes: HSD17B8

51. (arm)
   estrone + PAPS → pmet_HMR_2037  (cytosol)
   Genes: SULT1A1 or SULT1A3

52. (No1)
   0.0022401 prot_P50225 [extracellular] + pmet_HMR_2037 [cytosol] → estrone 3-sulfate [cytosol] + H+ [cytosol] + PAP [cytosol]
   Genes: SULT1A1

53. (arm)
   estrone 3-sulfate + H2O → pmet_HMR_2038  (cytosol)
   Genes: ARSD or STS or ARSL

54. (No1)
   pmet_HMR_2038 [cytosol] + 1.6534e-05 prot_P51689 [extracellular] → estrone [cytosol] + H+ [cytosol] + sulfate [cytosol]
   Genes: ARSD

55. (arm)
   estrone + H+ + NADPH + O2 → pmet_HMR_2053  (cytosol)
   Genes: CYP2E1 or CYP1B1 or CYP1A1 or CYP2U1 or CYP2S1

56. (No1)
   1.177e-05 prot_P05181 [extracellular] + pmet_HMR_2053 [cytosol] → 16alpha-hydroxyestrone [cytosol] + H2O [cytosol] + NADP+ [cytosol]
   Genes: CYP2E1

57. (No2)
   2.1786e-05 prot_Q16678 [extracellular] + pmet_HMR_2053 [cytosol] → 16alpha-hydroxyestrone [cytosol] + H2O [cytosol] + NADP+ [cytosol]
   Genes: CYP1B1

58. (No3)
   2.1786e-05 prot_P04798 [extracellular] + pmet_HMR_2053 [cytosol] → 16alpha-hydroxyestrone [cytosol] + H2O [cytosol] + NADP+ [cytosol]
   Genes: CYP1A1

59. (No4)
   2.1786e-05 prot_Q7Z449 [extracellular] + pmet_HMR_2053 [cytosol] → 16alpha-hydroxyestrone [cytosol] + H2O [cytosol] + NADP+ [cytosol]
   Genes: CYP2U1

60. (No5)
   2.1786e-05 prot_Q96SQ9 [extracellular] + pmet_HMR_2053 [cytosol] → 16alpha-hydroxyestrone [cytosol] + H2O [cytosol] + NADP+ [cytosol]
   Genes: CYP2S1

61. (No2)
   4.2867e-05 prot_P08842 [extracellular] + pmet_HMR_2038 [cytosol] → estrone [cytosol] + H+ [cytosol] + sulfate [cytosol]
   Genes: STS

62. (No3)
   pmet_HMR_2038 [cytosol] + 1.6534e-05 prot_P51690 [extracellular] → estrone [cytosol] + H+ [cytosol] + sulfate [cytosol]
   Genes: ARSL

63. (No2)
   0.0022401 prot_P0DMM9 [extracellular] + pmet_HMR_2037 [cytosol] → estrone 3-sulfate [cytosol] + H+ [cytosol] + PAP [cytosol]
   Genes: SULT1A3

64. (No2)
   2.1786e-05 prot_Q16678 [extracellular] + pmet_HMR_2034 [cytosol] → estrone [cytosol] + formate [cytosol] + H2O [cytosol] + NADP+ [cytosol]
   Genes: CYP1B1

65. (No3)
   2.1786e-05 prot_P04798 [extracellular] + pmet_HMR_2034 [cytosol] → estrone [cytosol] + formate [cytosol] + H2O [cytosol] + NADP+ [cytosol]
   Genes: CYP1A1

66. (No4)
   2.1786e-05 prot_Q7Z449 [extracellular] + pmet_HMR_2034 [cytosol] → estrone [cytosol] + formate [cytosol] + H2O [cytosol] + NADP+ [cytosol]
   Genes: CYP2U1

67. (No5)
   2.1786e-05 prot_Q96SQ9 [extracellular] + pmet_HMR_2034 [cytosol] → estrone [cytosol] + formate [cytosol] + H2O [cytosol] + NADP+ [cytosol]
   Genes: CYP2S1

68. (No2)
   2.2694e-06 prot_Q16678 [extracellular] + pmet_HMR_2033 [cytosol] → 19-oxoandrostenedione [cytosol] + 2 H2O [cytosol]
   Genes: CYP1B1

69. (No3)
   2.2694e-06 prot_P04798 [extracellular] + pmet_HMR_2033 [cytosol] → 19-oxoandrostenedione [cytosol] + 2 H2O [cytosol]
   Genes: CYP1A1

70. (No4)
   2.2694e-06 prot_Q7Z449 [extracellular] + pmet_HMR_2033 [cytosol] → 19-oxoandrostenedione [cytosol] + 2 H2O [cytosol]
   Genes: CYP2U1

71. (No5)
   2.2694e-06 prot_Q96SQ9 [extracellular] + pmet_HMR_2033 [cytosol] → 19-oxoandrostenedione [cytosol] + 2 H2O [cytosol]
   Genes: CYP2S1

72. (No2)
   2.2694e-06 prot_Q16678 [extracellular] + pmet_HMR_2032 [cytosol] → 19-hydroxyandrostenedione [cytosol] + H2O [cytosol]
   Genes: CYP1B1

73. (No3)
   2.2694e-06 prot_P04798 [extracellular] + pmet_HMR_2032 [cytosol] → 19-hydroxyandrostenedione [cytosol] + H2O [cytosol]
   Genes: CYP1A1

74. (No4)
   2.2694e-06 prot_Q7Z449 [extracellular] + pmet_HMR_2032 [cytosol] → 19-hydroxyandrostenedione [cytosol] + H2O [cytosol]
   Genes: CYP2U1

75. (No5)
   2.2694e-06 prot_Q96SQ9 [extracellular] + pmet_HMR_2032 [cytosol] → 19-hydroxyandrostenedione [cytosol] + H2O [cytosol]
   Genes: CYP2S1

76. (arm)
   estradiol-17beta + H+ + NADPH + O2 → pmet_HMR_2043  (endoplasmic reticulum)
   Genes: CYP2E1 or CYP1B1 or CYP1A1 or CYP2U1 or CYP2S1

77. (No1)
   1.177e-05 prot_P05181 [extracellular] + pmet_HMR_2043 [endoplasmic reticulum] → 2-hydroxyestradiol-17beta [endoplasmic reticulum] + H2O [endoplasmic reticulum] + NADP+ [endoplasmic reticulum]
   Genes: CYP2E1

78. (No2)
   2.1786e-05 prot_Q16678 [extracellular] + pmet_HMR_2043 [endoplasmic reticulum] → 2-hydroxyestradiol-17beta [endoplasmic reticulum] + H2O [endoplasmic reticulum] + NADP+ [endoplasmic reticulum]
   Genes: CYP1B1

79. (No3)
   2.1786e-05 prot_P04798 [extracellular] + pmet_HMR_2043 [endoplasmic reticulum] → 2-hydroxyestradiol-17beta [endoplasmic reticulum] + H2O [endoplasmic reticulum] + NADP+ [endoplasmic reticulum]
   Genes: CYP1A1

80. (No4)
   2.1786e-05 prot_Q7Z449 [extracellular] + pmet_HMR_2043 [endoplasmic reticulum] → 2-hydroxyestradiol-17beta [endoplasmic reticulum] + H2O [endoplasmic reticulum] + NADP+ [endoplasmic reticulum]
   Genes: CYP2U1

81. (No5)
   2.1786e-05 prot_Q96SQ9 [extracellular] + pmet_HMR_2043 [endoplasmic reticulum] → 2-hydroxyestradiol-17beta [endoplasmic reticulum] + H2O [endoplasmic reticulum] + NADP+ [endoplasmic reticulum]
   Genes: CYP2S1

82. (arm)
   estrone + H+ + NADPH + O2 → pmet_HMR_2054  (endoplasmic reticulum)
   Genes: CYP2E1 or CYP1B1 or CYP1A1 or CYP2U1 or CYP2S1

83. (No1)
   1.177e-05 prot_P05181 [extracellular] + pmet_HMR_2054 [endoplasmic reticulum] → 16alpha-hydroxyestrone [endoplasmic reticulum] + H2O [endoplasmic reticulum] + NADP+ [endoplasmic reticulum]
   Genes: CYP2E1

84. (No2)
   2.1786e-05 prot_Q16678 [extracellular] + pmet_HMR_2054 [endoplasmic reticulum] → 16alpha-hydroxyestrone [endoplasmic reticulum] + H2O [endoplasmic reticulum] + NADP+ [endoplasmic reticulum]
   Genes: CYP1B1

85. (No3)
   2.1786e-05 prot_P04798 [extracellular] + pmet_HMR_2054 [endoplasmic reticulum] → 16alpha-hydroxyestrone [endoplasmic reticulum] + H2O [endoplasmic reticulum] + NADP+ [endoplasmic reticulum]
   Genes: CYP1A1

86. (No4)
   2.1786e-05 prot_Q7Z449 [extracellular] + pmet_HMR_2054 [endoplasmic reticulum] → 16alpha-hydroxyestrone [endoplasmic reticulum] + H2O [endoplasmic reticulum] + NADP+ [endoplasmic reticulum]
   Genes: CYP2U1

87. (No5)
   2.1786e-05 prot_Q96SQ9 [extracellular] + pmet_HMR_2054 [endoplasmic reticulum] → 16alpha-hydroxyestrone [endoplasmic reticulum] + H2O [endoplasmic reticulum] + NADP+ [endoplasmic reticulum]
   Genes: CYP2S1

88. (arm)
   4-hydroxy-17beta-estradiol + SAM → pmet_HMR_2048  (cytosol)
   Genes: COMT or LRRC51

89. (No1)
   0.00028058 prot_P21964 [extracellular] + pmet_HMR_2048 [cytosol] → 4-methoxy-17beta-estradiol [cytosol] + H+ [cytosol] + SAH [cytosol]
   Genes: COMT

90. (reversible) (arm)
   4-methoxy-17beta-estradiol + H+ + SAH → pmet_HMR_2048_REV  (cytosol)
   Genes: COMT or LRRC51

91. (reversible) (No1)
   0.00028058 prot_P21964 [extracellular] + pmet_HMR_2048_REV [cytosol] → 4-hydroxy-17beta-estradiol [cytosol] + SAM [cytosol]
   Genes: COMT

92. (reversible) (No1)
   4-hydroxy-17beta-estradiol [cytosol] + H2O2 [cytosol] + 2.9026e-07 prot_P30041 [extracellular] → 17beta-estradiol-3,4-semiquinone [cytosol] + 2 H2O [cytosol]
   Genes: PRDX6

93. (No1)
   17beta-estradiol-3,4-semiquinone [cytosol] + 2 H2O [cytosol] + 1.3275e-08 prot_P30041 [extracellular] → 4-hydroxy-17beta-estradiol [cytosol] + H2O2 [cytosol]
   Genes: PRDX6

94. (reversible) (No2)
   0.00028058 prot_Q8WZ04 [extracellular] + pmet_HMR_2048_REV [cytosol] → 4-hydroxy-17beta-estradiol [cytosol] + SAM [cytosol]
   Genes: LRRC51

95. (No2)
   0.00028058 prot_Q8WZ04 [extracellular] + pmet_HMR_2048 [cytosol] → 4-methoxy-17beta-estradiol [cytosol] + H+ [cytosol] + SAH [cytosol]
   Genes: LRRC51

96. (arm)
   4-hydroxyestrone + SAM → pmet_HMR_2052  (cytosol)
   Genes: COMT or LRRC51

97. (No1)
   0.00028058 prot_P21964 [extracellular] + pmet_HMR_2052 [cytosol] → 4-methoxyestrone [cytosol] + H+ [cytosol] + SAH [cytosol]
   Genes: COMT

98. (reversible) (arm)
   4-methoxyestrone + H+ + SAH → pmet_HMR_2052_REV  (cytosol)
   Genes: COMT or LRRC51

99. (reversible) (No1)
   0.00028058 prot_P21964 [extracellular] + pmet_HMR_2052_REV [cytosol] → 4-hydroxyestrone [cytosol] + SAM [cytosol]
   Genes: COMT

100. (No1)
   4-hydroxyestrone [cytosol] + H+ [cytosol] + H2O2 [cytosol] + 2.9026e-07 prot_P30041 [extracellular] → estrone-3,4-semiquinone [cytosol] + 2 H2O [cytosol]
   Genes: PRDX6

101. (reversible) (No1)
   estrone-3,4-semiquinone [cytosol] + 2 H2O [cytosol] + 1.3275e-08 prot_P30041 [extracellular] → 4-hydroxyestrone [cytosol] + H+ [cytosol] + H2O2 [cytosol]
   Genes: PRDX6

102. (reversible) (No2)
   0.00028058 prot_Q8WZ04 [extracellular] + pmet_HMR_2052_REV [cytosol] → 4-hydroxyestrone [cytosol] + SAM [cytosol]
   Genes: LRRC51

103. (No2)
   0.00028058 prot_Q8WZ04 [extracellular] + pmet_HMR_2052 [cytosol] → 4-methoxyestrone [cytosol] + H+ [cytosol] + SAH [cytosol]
   Genes: LRRC51

104. (arm)
   2-hydroxyestrone + SAM → pmet_HMR_2058  (cytosol)
   Genes: COMT or LRRC51

105. (No1)
   0.00028058 prot_P21964 [extracellular] + pmet_HMR_2058 [cytosol] → 2-methoxyestrone [cytosol] + H+ [cytosol] + SAH [cytosol]
   Genes: COMT

106. (reversible) (arm)
   2-methoxyestrone + H+ + SAH → pmet_HMR_2058_REV  (cytosol)
   Genes: COMT or LRRC51

107. (reversible) (No1)
   0.00028058 prot_P21964 [extracellular] + pmet_HMR_2058_REV [cytosol] → 2-hydroxyestrone [cytosol] + SAM [cytosol]
   Genes: COMT

108. (No1)
   2-hydroxyestrone [cytosol] + H+ [cytosol] + H2O2 [cytosol] + 2.9026e-07 prot_P30041 [extracellular] → estrone-2,3-semiquinone [cytosol] + 2 H2O [cytosol]
   Genes: PRDX6

109. (reversible) (No1)
   estrone-2,3-semiquinone [cytosol] + 2 H2O [cytosol] + 1.3275e-08 prot_P30041 [extracellular] → 2-hydroxyestrone [cytosol] + H+ [cytosol] + H2O2 [cytosol]
   Genes: PRDX6

110. (reversible) (arm)
   2-hydroxyestrone + SAM → pmet_HMR_2060_REV  (cytosol)
   Genes: COMT or LRRC51

111. (reversible) (No1)
   0.00028058 prot_P21964 [extracellular] + pmet_HMR_2060_REV [cytosol] → 2-hydroxy-3-methoxyestrone [cytosol] + H+ [cytosol] + SAH [cytosol]
   Genes: COMT

112. (arm)
   2-hydroxy-3-methoxyestrone + H+ + SAH → pmet_HMR_2060  (cytosol)
   Genes: COMT or LRRC51

113. (No1)
   0.00028058 prot_P21964 [extracellular] + pmet_HMR_2060 [cytosol] → 2-hydroxyestrone [cytosol] + SAM [cytosol]
   Genes: COMT

114. (No2)
   0.00028058 prot_Q8WZ04 [extracellular] + pmet_HMR_2060 [cytosol] → 2-hydroxyestrone [cytosol] + SAM [cytosol]
   Genes: LRRC51

115. (reversible) (No2)
   0.00028058 prot_Q8WZ04 [extracellular] + pmet_HMR_2060_REV [cytosol] → 2-hydroxy-3-methoxyestrone [cytosol] + H+ [cytosol] + SAH [cytosol]
   Genes: LRRC51

116. (reversible) (No2)
   0.00028058 prot_Q8WZ04 [extracellular] + pmet_HMR_2058_REV [cytosol] → 2-hydroxyestrone [cytosol] + SAM [cytosol]
   Genes: LRRC51

117. (No2)
   0.00028058 prot_Q8WZ04 [extracellular] + pmet_HMR_2058 [cytosol] → 2-methoxyestrone [cytosol] + H+ [cytosol] + SAH [cytosol]
   Genes: LRRC51

118. (arm)
   2-hydroxyestrone + SAM → pmet_HMR_2059  (endoplasmic reticulum)
   Genes: COMT or LRRC51

119. (No1)
   0.00028058 prot_P21964 [extracellular] + pmet_HMR_2059 [endoplasmic reticulum] → 2-methoxyestrone [endoplasmic reticulum] + H+ [endoplasmic reticulum] + SAH [endoplasmic reticulum]
   Genes: COMT

120. (reversible) (arm)
   2-methoxyestrone + H+ + SAH → pmet_HMR_2059_REV  (endoplasmic reticulum)
   Genes: COMT or LRRC51

121. (reversible) (No1)
   0.00028058 prot_P21964 [extracellular] + pmet_HMR_2059_REV [endoplasmic reticulum] → 2-hydroxyestrone [endoplasmic reticulum] + SAM [endoplasmic reticulum]
   Genes: COMT

122. (No1)
   2-hydroxyestrone [endoplasmic reticulum] + H+ [endoplasmic reticulum] + H2O2 [endoplasmic reticulum] + 2.9026e-07 prot_P30041 [extracellular] → estrone-2,3-semiquinone [endoplasmic reticulum] + 2 H2O [endoplasmic reticulum]
   Genes: PRDX6

123. (reversible) (No1)
   estrone-2,3-semiquinone [endoplasmic reticulum] + 2 H2O [endoplasmic reticulum] + 1.3275e-08 prot_P30041 [extracellular] → 2-hydroxyestrone [endoplasmic reticulum] + H+ [endoplasmic reticulum] + H2O2 [endoplasmic reticulum]
   Genes: PRDX6

124. (reversible) (No2)
   0.00028058 prot_Q8WZ04 [extracellular] + pmet_HMR_2059_REV [endoplasmic reticulum] → 2-hydroxyestrone [endoplasmic reticulum] + SAM [endoplasmic reticulum]
   Genes: LRRC51

125. (No2)
   0.00028058 prot_Q8WZ04 [extracellular] + pmet_HMR_2059 [endoplasmic reticulum] → 2-methoxyestrone [endoplasmic reticulum] + H+ [endoplasmic reticulum] + SAH [endoplasmic reticulum]
   Genes: LRRC51

126. (arm)
   2-hydroxyestrone-1-S-glutathione → pmet_HMR_2068  (cytosol)
   Genes: MGST1 or GSTP1 or MGST2 or GSTZ1 or GSTT2B or GSTM1 or GSTM3 or MGST3 or GSTO1 or GSTM4 or GSTA4 or GSTK1 or GSTM2

127. (No1)
   2.8935e-08 prot_P10620 [extracellular] + pmet_HMR_2068 [cytosol] → estrone-2,3-quinone [cytosol] + GSH [cytosol]
   Genes: MGST1

128. (reversible) (arm)
   estrone-2,3-quinone + GSH → pmet_HMR_2068_REV  (cytosol)
   Genes: MGST1 or GSTP1 or MGST2 or GSTZ1 or GSTT2B or GSTM1 or GSTM3 or MGST3 or GSTO1 or GSTM4 or GSTA4 or GSTK1 or GSTM2

129. (reversible) (No1)
   2.0276e-07 prot_P10620 [extracellular] + pmet_HMR_2068_REV [cytosol] → 2-hydroxyestrone-1-S-glutathione [cytosol]
   Genes: MGST1

130. (reversible) (No2)
   2.0276e-07 prot_P09211 [extracellular] + pmet_HMR_2068_REV [cytosol] → 2-hydroxyestrone-1-S-glutathione [cytosol]
   Genes: GSTP1

131. (reversible) (No3)
   2.0276e-07 prot_Q99735 [extracellular] + pmet_HMR_2068_REV [cytosol] → 2-hydroxyestrone-1-S-glutathione [cytosol]
   Genes: MGST2

132. (reversible) (No4)
   2.0276e-07 prot_O43708 [extracellular] + pmet_HMR_2068_REV [cytosol] → 2-hydroxyestrone-1-S-glutathione [cytosol]
   Genes: GSTZ1

133. (reversible) (No5)
   2.0276e-07 prot_P0CG30 [extracellular] + pmet_HMR_2068_REV [cytosol] → 2-hydroxyestrone-1-S-glutathione [cytosol]
   Genes: GSTT2B

134. (reversible) (No6)
   2.0276e-07 prot_P09488 [extracellular] + pmet_HMR_2068_REV [cytosol] → 2-hydroxyestrone-1-S-glutathione [cytosol]
   Genes: GSTM1

135. (reversible) (No7)
   2.0276e-07 prot_P21266 [extracellular] + pmet_HMR_2068_REV [cytosol] → 2-hydroxyestrone-1-S-glutathione [cytosol]
   Genes: GSTM3

136. (reversible) (No8)
   2.0276e-07 prot_O14880 [extracellular] + pmet_HMR_2068_REV [cytosol] → 2-hydroxyestrone-1-S-glutathione [cytosol]
   Genes: MGST3

137. (reversible) (No9)
   2.0276e-07 prot_P78417 [extracellular] + pmet_HMR_2068_REV [cytosol] → 2-hydroxyestrone-1-S-glutathione [cytosol]
   Genes: GSTO1

138. (reversible) (No10)
   2.0276e-07 prot_Q03013 [extracellular] + pmet_HMR_2068_REV [cytosol] → 2-hydroxyestrone-1-S-glutathione [cytosol]
   Genes: GSTM4

139. (reversible) (No11)
   2.0276e-07 prot_O15217 [extracellular] + pmet_HMR_2068_REV [cytosol] → 2-hydroxyestrone-1-S-glutathione [cytosol]
   Genes: GSTA4

140. (reversible) (No12)
   2.0276e-07 prot_Q9Y2Q3 [extracellular] + pmet_HMR_2068_REV [cytosol] → 2-hydroxyestrone-1-S-glutathione [cytosol]
   Genes: GSTK1

141. (reversible) (No13)
   2.0276e-07 prot_P28161 [extracellular] + pmet_HMR_2068_REV [cytosol] → 2-hydroxyestrone-1-S-glutathione [cytosol]
   Genes: GSTM2

142. (reversible) (arm)
   estrone-2,3-quinone + GSH → pmet_HMR_2072_REV  (cytosol)
   Genes: MGST1 or GSTP1 or MGST2 or GSTZ1 or GSTT2B or GSTM1 or GSTM3 or MGST3 or GSTO1 or GSTM4 or GSTA4 or GSTK1 or GSTM2

143. (reversible) (No1)
   2.0276e-07 prot_P10620 [extracellular] + pmet_HMR_2072_REV [cytosol] → 2-hydroxyestrone-4-S-glutathione [cytosol]
   Genes: MGST1

144. (arm)
   2-hydroxyestrone-4-S-glutathione → pmet_HMR_2072  (cytosol)
   Genes: MGST1 or GSTP1 or MGST2 or GSTZ1 or GSTT2B or GSTM1 or GSTM3 or MGST3 or GSTO1 or GSTM4 or GSTA4 or GSTK1 or GSTM2

145. (No1)
   2.8935e-08 prot_P10620 [extracellular] + pmet_HMR_2072 [cytosol] → estrone-2,3-quinone [cytosol] + GSH [cytosol]
   Genes: MGST1

146. (arm)
   17beta-estradiol-3,4-quinone + GSH → pmet_HMR_2095  (cytosol)
   Genes: MGST1 or GSTP1 or MGST2 or GSTZ1 or GSTT2B or GSTM1 or GSTM3 or MGST3 or GSTO1 or GSTM4 or GSTA4 or GSTK1 or GSTM2

147. (No1)
   2.0276e-07 prot_P10620 [extracellular] + pmet_HMR_2095 [cytosol] → 4-hydroxy-17beta-estradiol-2-S-glutathione [cytosol]
   Genes: MGST1

148. (reversible) (arm)
   4-hydroxy-17beta-estradiol-2-S-glutathione → pmet_HMR_2095_REV  (cytosol)
   Genes: MGST1 or GSTP1 or MGST2 or GSTZ1 or GSTT2B or GSTM1 or GSTM3 or MGST3 or GSTO1 or GSTM4 or GSTA4 or GSTK1 or GSTM2

149. (reversible) (No1)
   2.8935e-08 prot_P10620 [extracellular] + pmet_HMR_2095_REV [cytosol] → 17beta-estradiol-3,4-quinone [cytosol] + GSH [cytosol]
   Genes: MGST1

150. (arm)
   17beta-estradiol-2,3-quinone + GSH → pmet_HMR_2106  (cytosol)
   Genes: MGST1 or GSTP1 or MGST2 or GSTZ1 or GSTT2B or GSTM1 or GSTM3 or MGST3 or GSTO1 or GSTM4 or GSTA4 or GSTK1 or GSTM2

151. (No1)
   2.0276e-07 prot_P10620 [extracellular] + pmet_HMR_2106 [cytosol] → 2-hydroxy-17beta-estradiol-4-S-glutathione [cytosol]
   Genes: MGST1

152. (reversible) (arm)
   2-hydroxy-17beta-estradiol-4-S-glutathione → pmet_HMR_2106_REV  (cytosol)
   Genes: MGST1 or GSTP1 or MGST2 or GSTZ1 or GSTT2B or GSTM1 or GSTM3 or MGST3 or GSTO1 or GSTM4 or GSTA4 or GSTK1 or GSTM2

153. (reversible) (No1)
   2.8935e-08 prot_P10620 [extracellular] + pmet_HMR_2106_REV [cytosol] → 17beta-estradiol-2,3-quinone [cytosol] + GSH [cytosol]
   Genes: MGST1

154. (arm)
   17beta-estradiol-2,3-quinone + GSH → pmet_HMR_2110  (cytosol)
   Genes: MGST1 or GSTP1 or MGST2 or GSTZ1 or GSTT2B or GSTM1 or GSTM3 or MGST3 or GSTO1 or GSTM4 or GSTA4 or GSTK1 or GSTM2

155. (No1)
   2.0276e-07 prot_P10620 [extracellular] + pmet_HMR_2110 [cytosol] → 2-hydroxy-17beta-estradiol-1-S-glutathione [cytosol]
   Genes: MGST1

156. (reversible) (arm)
   2-hydroxy-17beta-estradiol-1-S-glutathione → pmet_HMR_2110_REV  (cytosol)
   Genes: MGST1 or GSTP1 or MGST2 or GSTZ1 or GSTT2B or GSTM1 or GSTM3 or MGST3 or GSTO1 or GSTM4 or GSTA4 or GSTK1 or GSTM2

157. (reversible) (No1)
   2.8935e-08 prot_P10620 [extracellular] + pmet_HMR_2110_REV [cytosol] → 17beta-estradiol-2,3-quinone [cytosol] + GSH [cytosol]
   Genes: MGST1

158. (reversible) (arm)
   estrone-3,4-quinone + GSH → pmet_HMR_2083_REV  (cytosol)
   Genes: MGST1 or GSTP1 or MGST2 or GSTZ1 or GSTT2B or GSTM1 or GSTM3 or MGST3 or GSTO1 or GSTM4 or GSTA4 or GSTK1 or GSTM2

159. (reversible) (No1)
   2.0276e-07 prot_P10620 [extracellular] + pmet_HMR_2083_REV [cytosol] → 4-hydroxyestrone-2-S-glutathione [cytosol]
   Genes: MGST1

160. (arm)
   4-hydroxyestrone-2-S-glutathione → pmet_HMR_2083  (cytosol)
   Genes: MGST1 or GSTP1 or MGST2 or GSTZ1 or GSTT2B or GSTM1 or GSTM3 or MGST3 or GSTO1 or GSTM4 or GSTA4 or GSTK1 or GSTM2

161. (No1)
   2.8935e-08 prot_P10620 [extracellular] + pmet_HMR_2083 [cytosol] → estrone-3,4-quinone [cytosol] + GSH [cytosol]
   Genes: MGST1

162. (No2)
   2.8935e-08 prot_P09211 [extracellular] + pmet_HMR_2083 [cytosol] → estrone-3,4-quinone [cytosol] + GSH [cytosol]
   Genes: GSTP1

163. (No3)
   2.8935e-08 prot_Q99735 [extracellular] + pmet_HMR_2083 [cytosol] → estrone-3,4-quinone [cytosol] + GSH [cytosol]
   Genes: MGST2

164. (No4)
   2.8935e-08 prot_O43708 [extracellular] + pmet_HMR_2083 [cytosol] → estrone-3,4-quinone [cytosol] + GSH [cytosol]
   Genes: GSTZ1

165. (No5)
   2.8935e-08 prot_P0CG30 [extracellular] + pmet_HMR_2083 [cytosol] → estrone-3,4-quinone [cytosol] + GSH [cytosol]
   Genes: GSTT2B

166. (No6)
   2.8935e-08 prot_P09488 [extracellular] + pmet_HMR_2083 [cytosol] → estrone-3,4-quinone [cytosol] + GSH [cytosol]
   Genes: GSTM1

167. (No7)
   2.8935e-08 prot_P21266 [extracellular] + pmet_HMR_2083 [cytosol] → estrone-3,4-quinone [cytosol] + GSH [cytosol]
   Genes: GSTM3

168. (No8)
   2.8935e-08 prot_O14880 [extracellular] + pmet_HMR_2083 [cytosol] → estrone-3,4-quinone [cytosol] + GSH [cytosol]
   Genes: MGST3

169. (No9)
   2.8935e-08 prot_P78417 [extracellular] + pmet_HMR_2083 [cytosol] → estrone-3,4-quinone [cytosol] + GSH [cytosol]
   Genes: GSTO1

170. (No10)
   2.8935e-08 prot_Q03013 [extracellular] + pmet_HMR_2083 [cytosol] → estrone-3,4-quinone [cytosol] + GSH [cytosol]
   Genes: GSTM4

171. (No11)
   2.8935e-08 prot_O15217 [extracellular] + pmet_HMR_2083 [cytosol] → estrone-3,4-quinone [cytosol] + GSH [cytosol]
   Genes: GSTA4

172. (No12)
   2.8935e-08 prot_Q9Y2Q3 [extracellular] + pmet_HMR_2083 [cytosol] → estrone-3,4-quinone [cytosol] + GSH [cytosol]
   Genes: GSTK1

173. (No13)
   2.8935e-08 prot_P28161 [extracellular] + pmet_HMR_2083 [cytosol] → estrone-3,4-quinone [cytosol] + GSH [cytosol]
   Genes: GSTM2

174. (reversible) (No2)
   2.0276e-07 prot_P09211 [extracellular] + pmet_HMR_2083_REV [cytosol] → 4-hydroxyestrone-2-S-glutathione [cytosol]
   Genes: GSTP1

175. (reversible) (No3)
   2.0276e-07 prot_Q99735 [extracellular] + pmet_HMR_2083_REV [cytosol] → 4-hydroxyestrone-2-S-glutathione [cytosol]
   Genes: MGST2

176. (reversible) (No4)
   2.0276e-07 prot_O43708 [extracellular] + pmet_HMR_2083_REV [cytosol] → 4-hydroxyestrone-2-S-glutathione [cytosol]
   Genes: GSTZ1

177. (reversible) (No5)
   2.0276e-07 prot_P0CG30 [extracellular] + pmet_HMR_2083_REV [cytosol] → 4-hydroxyestrone-2-S-glutathione [cytosol]
   Genes: GSTT2B

178. (reversible) (No6)
   2.0276e-07 prot_P09488 [extracellular] + pmet_HMR_2083_REV [cytosol] → 4-hydroxyestrone-2-S-glutathione [cytosol]
   Genes: GSTM1

179. (reversible) (No7)
   2.0276e-07 prot_P21266 [extracellular] + pmet_HMR_2083_REV [cytosol] → 4-hydroxyestrone-2-S-glutathione [cytosol]
   Genes: GSTM3

180. (reversible) (No8)
   2.0276e-07 prot_O14880 [extracellular] + pmet_HMR_2083_REV [cytosol] → 4-hydroxyestrone-2-S-glutathione [cytosol]
   Genes: MGST3

181. (reversible) (No9)
   2.0276e-07 prot_P78417 [extracellular] + pmet_HMR_2083_REV [cytosol] → 4-hydroxyestrone-2-S-glutathione [cytosol]
   Genes: GSTO1

182. (reversible) (No10)
   2.0276e-07 prot_Q03013 [extracellular] + pmet_HMR_2083_REV [cytosol] → 4-hydroxyestrone-2-S-glutathione [cytosol]
   Genes: GSTM4

183. (reversible) (No11)
   2.0276e-07 prot_O15217 [extracellular] + pmet_HMR_2083_REV [cytosol] → 4-hydroxyestrone-2-S-glutathione [cytosol]
   Genes: GSTA4

184. (reversible) (No12)
   2.0276e-07 prot_Q9Y2Q3 [extracellular] + pmet_HMR_2083_REV [cytosol] → 4-hydroxyestrone-2-S-glutathione [cytosol]
   Genes: GSTK1

185. (reversible) (No13)
   2.0276e-07 prot_P28161 [extracellular] + pmet_HMR_2083_REV [cytosol] → 4-hydroxyestrone-2-S-glutathione [cytosol]
   Genes: GSTM2

186. (reversible) (No2)
   2.8935e-08 prot_P09211 [extracellular] + pmet_HMR_2110_REV [cytosol] → 17beta-estradiol-2,3-quinone [cytosol] + GSH [cytosol]
   Genes: GSTP1

187. (reversible) (No3)
   2.8935e-08 prot_Q99735 [extracellular] + pmet_HMR_2110_REV [cytosol] → 17beta-estradiol-2,3-quinone [cytosol] + GSH [cytosol]
   Genes: MGST2

188. (reversible) (No4)
   2.8935e-08 prot_O43708 [extracellular] + pmet_HMR_2110_REV [cytosol] → 17beta-estradiol-2,3-quinone [cytosol] + GSH [cytosol]
   Genes: GSTZ1

189. (reversible) (No5)
   2.8935e-08 prot_P0CG30 [extracellular] + pmet_HMR_2110_REV [cytosol] → 17beta-estradiol-2,3-quinone [cytosol] + GSH [cytosol]
   Genes: GSTT2B

190. (reversible) (No6)
   2.8935e-08 prot_P09488 [extracellular] + pmet_HMR_2110_REV [cytosol] → 17beta-estradiol-2,3-quinone [cytosol] + GSH [cytosol]
   Genes: GSTM1

191. (reversible) (No7)
   2.8935e-08 prot_P21266 [extracellular] + pmet_HMR_2110_REV [cytosol] → 17beta-estradiol-2,3-quinone [cytosol] + GSH [cytosol]
   Genes: GSTM3

192. (reversible) (No8)
   2.8935e-08 prot_O14880 [extracellular] + pmet_HMR_2110_REV [cytosol] → 17beta-estradiol-2,3-quinone [cytosol] + GSH [cytosol]
   Genes: MGST3

193. (reversible) (No9)
   2.8935e-08 prot_P78417 [extracellular] + pmet_HMR_2110_REV [cytosol] → 17beta-estradiol-2,3-quinone [cytosol] + GSH [cytosol]
   Genes: GSTO1

194. (reversible) (No10)
   2.8935e-08 prot_Q03013 [extracellular] + pmet_HMR_2110_REV [cytosol] → 17beta-estradiol-2,3-quinone [cytosol] + GSH [cytosol]
   Genes: GSTM4

195. (reversible) (No11)
   2.8935e-08 prot_O15217 [extracellular] + pmet_HMR_2110_REV [cytosol] → 17beta-estradiol-2,3-quinone [cytosol] + GSH [cytosol]
   Genes: GSTA4

196. (reversible) (No12)
   2.8935e-08 prot_Q9Y2Q3 [extracellular] + pmet_HMR_2110_REV [cytosol] → 17beta-estradiol-2,3-quinone [cytosol] + GSH [cytosol]
   Genes: GSTK1

197. (reversible) (No13)
   2.8935e-08 prot_P28161 [extracellular] + pmet_HMR_2110_REV [cytosol] → 17beta-estradiol-2,3-quinone [cytosol] + GSH [cytosol]
   Genes: GSTM2

198. (No2)
   2.0276e-07 prot_P09211 [extracellular] + pmet_HMR_2110 [cytosol] → 2-hydroxy-17beta-estradiol-1-S-glutathione [cytosol]
   Genes: GSTP1

199. (No3)
   2.0276e-07 prot_Q99735 [extracellular] + pmet_HMR_2110 [cytosol] → 2-hydroxy-17beta-estradiol-1-S-glutathione [cytosol]
   Genes: MGST2

200. (No4)
   2.0276e-07 prot_O43708 [extracellular] + pmet_HMR_2110 [cytosol] → 2-hydroxy-17beta-estradiol-1-S-glutathione [cytosol]
   Genes: GSTZ1

201. (No5)
   2.0276e-07 prot_P0CG30 [extracellular] + pmet_HMR_2110 [cytosol] → 2-hydroxy-17beta-estradiol-1-S-glutathione [cytosol]
   Genes: GSTT2B

202. (No6)
   2.0276e-07 prot_P09488 [extracellular] + pmet_HMR_2110 [cytosol] → 2-hydroxy-17beta-estradiol-1-S-glutathione [cytosol]
   Genes: GSTM1

203. (No7)
   2.0276e-07 prot_P21266 [extracellular] + pmet_HMR_2110 [cytosol] → 2-hydroxy-17beta-estradiol-1-S-glutathione [cytosol]
   Genes: GSTM3

204. (No8)
   2.0276e-07 prot_O14880 [extracellular] + pmet_HMR_2110 [cytosol] → 2-hydroxy-17beta-estradiol-1-S-glutathione [cytosol]
   Genes: MGST3

205. (No9)
   2.0276e-07 prot_P78417 [extracellular] + pmet_HMR_2110 [cytosol] → 2-hydroxy-17beta-estradiol-1-S-glutathione [cytosol]
   Genes: GSTO1

206. (No10)
   2.0276e-07 prot_Q03013 [extracellular] + pmet_HMR_2110 [cytosol] → 2-hydroxy-17beta-estradiol-1-S-glutathione [cytosol]
   Genes: GSTM4

207. (No11)
   2.0276e-07 prot_O15217 [extracellular] + pmet_HMR_2110 [cytosol] → 2-hydroxy-17beta-estradiol-1-S-glutathione [cytosol]
   Genes: GSTA4

208. (No12)
   2.0276e-07 prot_Q9Y2Q3 [extracellular] + pmet_HMR_2110 [cytosol] → 2-hydroxy-17beta-estradiol-1-S-glutathione [cytosol]
   Genes: GSTK1

209. (No13)
   2.0276e-07 prot_P28161 [extracellular] + pmet_HMR_2110 [cytosol] → 2-hydroxy-17beta-estradiol-1-S-glutathione [cytosol]
   Genes: GSTM2

210. (reversible) (No2)
   2.8935e-08 prot_P09211 [extracellular] + pmet_HMR_2106_REV [cytosol] → 17beta-estradiol-2,3-quinone [cytosol] + GSH [cytosol]
   Genes: GSTP1

211. (reversible) (No3)
   2.8935e-08 prot_Q99735 [extracellular] + pmet_HMR_2106_REV [cytosol] → 17beta-estradiol-2,3-quinone [cytosol] + GSH [cytosol]
   Genes: MGST2

212. (reversible) (No4)
   2.8935e-08 prot_O43708 [extracellular] + pmet_HMR_2106_REV [cytosol] → 17beta-estradiol-2,3-quinone [cytosol] + GSH [cytosol]
   Genes: GSTZ1

213. (reversible) (No5)
   2.8935e-08 prot_P0CG30 [extracellular] + pmet_HMR_2106_REV [cytosol] → 17beta-estradiol-2,3-quinone [cytosol] + GSH [cytosol]
   Genes: GSTT2B